One subsystem of output_pathwaytools_HS (PaulineGHG/aucomana), a genome-scale metabolic model of an organism or community that the file does not name: 5 reactions and 5 genes.

1. UTP-glucose-1-phosphate uridylyltransferase
   α-D-glucopyranose 1-phosphate + H+ + UTP <-> UDP-α-D-glucose + diphosphate  (cytosol)
   Genes: CP000802_1_1338

2. glucokinase
   D-glucopyranose + ATP -> D-glucopyranose 6-phosphate + ADP + H+  (cytosol)
   Genes: CP000802_1_2514

3. glucose-6-phosphate isomerase
   D-glucopyranose 6-phosphate <-> β-D-fructofuranose 6-phosphate  (cytosol)
   Genes: CP000802_1_4264

4. phosphoglucomutase, alpha-D-glucose phosphate-specific
   α-D-glucopyranose 1-phosphate <-> D-glucopyranose 6-phosphate  (cytosol)
   Genes: CP000802_1_0733

5. 4-alpha-glucanotransferase
   a plant soluble heteroglycan + D-glucopyranose <-> a plant soluble heteroglycan + maltose  (cytosol)
   Genes: CP000802_1_3616

Genes: CP000802_1_1338, CP000802_1_2514, CP000802_1_4264, CP000802_1_0733, CP000802_1_3616

Subsystem: sucrose biosynthesis II